One subsystem of SRR22360815_bin.18 (ParkinsonLab/Chicken_microbiome), a genome-scale metabolic model of an organism or community that the file does not name: 5 reactions and 1 gene.
The model file names no subsystems; reactions are grouped by the subsystem or pathway that their identifiers have in BiGG, VMH, KEGG or MetaCyc, so a group may be only a fragment of its pathway.

1. alpha-D-Glucose 1-phosphate 1,6-phosphomutase, EC 5.4.2.2, 2.7.5.1
   Glucose-1-phosphate <-> D-glucose-6-phosphate  (cytosol)
   Genes: k141_113151_338_1705

2. D-Ribose 1,5-phosphomutase, EC 5.4.2.2, 2.7.5.1
   Ribose 1-phosphate <-> ribose-5-phosphate  (cytosol)
   Genes: k141_113151_338_1705

3. alpha-D-Hexose 1-phosphate 1,6-phosphomutase, EC 5.4.2.2, 2.7.5.1
   alpha-D-Hexose 1-phosphate <-> alpha-D-Hexose 6-phosphate  (cytosol)
   Genes: k141_113151_338_1705

4. alpha-D-glucose 1,6-phosphomutase, EC 5.4.2.2, 2.7.5.1
   Glucose-1-phosphate <-> beta-D-Glucose 6-phosphate  (cytosol)
   Genes: k141_113151_338_1705

5. D-Ribose 1,5-phosphomutase, EC 5.4.2.2, 2.7.5.1
   Ribose 1-phosphate <-> alpha-D-Ribose 5-phosphate  (cytosol)
   Genes: k141_113151_338_1705

Subsystem: UDP-alpha-D-glucose biosynthesis I